One subsystem of 871571.3 (emmamglass/ProbioticsAndWomensHealth), a genome-scale metabolic model of Mobiluncus mulieris ATCC 35239: 14 reactions and 21 genes.
The model file names no subsystems; reactions are grouped by the subsystem or pathway that their identifiers have in BiGG, VMH, KEGG or MetaCyc, so a group may be only a fragment of its pathway.
The model names genes by KEGG entries, such as mcu:HMPREF0573_10942. These are probably homologs, not this organism's own genes.

- NAD + NADPH <=> NADH + NADP in the cytosol. Nad(P)(+) Transhydrogenase (B-Specific) (EC 1.6.1.1, 1.6.1.2, 1.6.1.3), encoded by mcu:HMPREF0573_10942 or mcu:HMPREF0573_10941.
- ATP + NAD <=> NADP + ADP + H+ in the cytosol. Rxnbwi-19.X (EC 2.7.1.23), encoded by mcu:HMPREF0573_11891.
- H2O + NAD => AMP + 2 H+ + Nicotinamide ribonucleotide in the cytosol. NAD diphosphatase (EC 3.6.1.22, 3.6.1.9), encoded by pkt:AT984_09590.
- Nicotinamide ribonucleotide + H2O <=> N-Ribosylnicotinamide + Phosphate in the cytosol. Nicotinamide ribonucleotide phosphohydrolase (EC 3.1.3.5), encoded by panc:E2636_11675 or orn:DV701_13075 or hea:HL652_15970 or hea:HL652_15975 or pmat:BBI11_13600 or serj:SGUI_1724 or orz:FNH13_01670 or bih:BIP78_1623.
- Phosphate + N-Ribosylnicotinamide <=> Nicotinamide + H+ + Ribose 1-phosphate in the cytosol. N-Ribosylnicotinamide:orthophosphate ribosyltransferase (EC 2.4.2.1), encoded by avu:BK816_04845 or asla:NCTC11923_01259.
- H2O + Nicotinamide <=> NH3 + Niacin in the cytosol. Nicotinamidase (EC 3.5.1.19, 3.5.1.4), encoded by mcu:HMPREF0573_10449.
- Nicotinate D-ribonucleoside + Phosphate <=> Niacin + H+ + Ribose 1-phosphate in the cytosol. Nicotinate D-ribonucleoside:orthophosphate ribosyltransferase (EC 2.4.2.1), encoded by avu:BK816_04845 or asla:NCTC11923_01259.
- PPi + Nicotinate ribonucleotide <=> PRPP + Niacin in the cytosol. Nicotinate Phosphoribosyltransferase (EC 2.4.2.11), encoded by aaxa:NCTC10138_01451 or mcu:HMPREF0573_10095.
- ATP + Nicotinamide ribonucleotide <=> NAD + PPi in the cytosol. Atp:Nicotinamide-Nucleotide Adenylyltransferase, Nucleus (EC 2.7.7.1, 2.7.7.18), encoded by mcu:HMPREF0573_11350 or mul:MUL_3692.
- H2O + Nicotinamide ribonucleotide <=> NH3 + Nicotinate ribonucleotide in the cytosol. Nicotinamide-D-ribonucleotide amidohydrolase (EC 3.5.1.42), encoded by mcu:HMPREF0573_11556.
- Nicotinate ribonucleotide + H2O => Nicotinate D-ribonucleoside + Phosphate in the cytosol. Nicotinate D-ribonucleotide phosphohydrolase (EC 3.1.3.5), encoded by panc:E2636_11675 or orn:DV701_13075 or hea:HL652_15970 or hea:HL652_15975 or pmat:BBI11_13600 or serj:SGUI_1724 or orz:FNH13_01670 or bih:BIP78_1623.
- H2O + Deamido-NAD <=> AMP + 2 H+ + Nicotinate ribonucleotide in the cytosol. Deamino-NAD+ nucleotidohydrolase (EC 3.6.1.22, 3.6.1.9), encoded by pkt:AT984_09590.
- ATP + Nicotinate ribonucleotide => PPi + Deamido-NAD in the cytosol. Atp:Nicotinamide-Nucleotide Adenylyltransferase, Nucleus (EC 2.7.7.1, 2.7.7.18), encoded by mcu:HMPREF0573_11350 or mul:MUL_3692.
- Deamido-NAD + H2O + ATP + L-Glutamine => NAD + PPi + AMP + L-Glutamate + 2 H+ in the cytosol. Nad(+) Synthase (Glutamine-Hydrolysing) (EC 6.3.5.1), encoded by mcu:HMPREF0573_10902.

Subsystem: Nicotinate and nicotinamide metabolism